Lactobacillus reuteri strain CSF8 (Tjmoutinho/Lactobacillus): Naphthalene degradation
Organism: Limosilactobacillus reuteri
7 reactions and 4 genes.
The model file names no subsystems; reactions are grouped by the subsystem or pathway that their identifiers have in BiGG, VMH, KEGG or MetaCyc, so a group may be only a fragment of its pathway.

reaction | equation | compartment | EC | gene rule | PMID
rxn04723 | H2O + NAD + 3-Methylsalicylaldehyde <-> NADH + 2 H+ + 3-Methylsalicylate | cytosol | 1.2.1.- | 1598_._289_._peg_._644 | -
(2-naphthyl)methanol:NAD+ oxidoreductase | NAD + (2-Naphthyl)methanol <-> NADH + H+ + 2-Naphthaldehyde | cytosol | 1.1.1.1 | 1598_._289_._peg_._1594 or 1598_._289_._peg_._267 or 1598_._289_._peg_._727 | -
rxn04737 | H2O + NAD + 2-Naphthaldehyde <-> NADH + 2 H+ + 2-Naphthoic acid | cytosol | 1.2.1.- | 1598_._289_._peg_._644 | -
salicylaldehyde:NAD+ oxidoreductase | H2O + NAD + Salicylaldehyde <-> NADH + 2 H+ + SALC | cytosol | 1.2.1.-, 1.2.1.65 | 1598_._289_._peg_._644 | -
1-hydroxymethylnaphthalene:NAD+ oxidoreductase | NAD + 1-Naphthalenemethanol <-> NADH + H+ + 1-Naphthaldehyde | cytosol | 1.1.1.1 | 1598_._289_._peg_._1594 or 1598_._289_._peg_._267 or 1598_._289_._peg_._727 | -
rxn04727 | H2O + NAD + 1-Naphthaldehyde <-> NADH + 2 H+ + 1-Naphthoic acid | cytosol | 1.2.1.- | 1598_._289_._peg_._644 | -
rxn04744 | H2O + NAD + 4-Hydroxymethylsalicylaldehyde <-> NADH + 2 H+ + 4-Hydroxymethylsalicylate | cytosol | 1.2.1.- | 1598_._289_._peg_._644 | -